1-Acyl-sn-glycero-3-phosphoglycerol (N-C16:0) metabolism (SMP0699205)

Organism: Yersinia pestis
Category: Metabolite Pathway / Metabolic
Propagated by homology from SMP0653502

Summary
The metabolism of 1-Acyl-sn-glycero-3-phosphoethanolamine compounds represents a tightly coordinated sequence of biosynthetic and degradative processes that connect lipid metabolism with central carbon pathways such as glycolysis. The pathway typically begins with the formation of glycerol 3-phosphate, generated through the NADPH-dependent reduction of dihydroxyacetone phosphate (DHAP) by glycerol-3-phosphate dehydrogenase, linking the lipid pathway to glycolytic intermediates. This glycerol 3-phosphate then serves as a foundational scaffold for phospholipid biosynthesis. In the first acylation step, glycerol-3-phosphate acyltransferase transfers an acyl group from a corresponding acyl-CoA (such as lauroyl-, myristoyl-, or palmitoyl-CoA) to the sn-1 position, producing a lysophosphatidic acid (LysoPA) species. A second acyl chain, typically unsaturated, is added at the sn-2 position by 1-acylglycerol-3-phosphate O-acyltransferase, forming a fully acylated phosphatidic acid (PA). This PA is then activated by CDP-diglyceride synthetase using cytidine triphosphate (CTP) to yield CDP-diacylglycerol (CDP-DG), a key intermediate in the biosynthesis of phospholipids. Through the action of phosphatidylserine synthase, L-serine is incorporated to form phosphatidylserine (PS), which is subsequently decarboxylated by phosphatidylserine decarboxylase to produce phosphatidylethanolamine (PE). This PE can then undergo N-acylation of its ethanolamine headgroup, catalyzed by phospholipase A1, which transfers an additional acyl group (often saturated) from an acyl-CoA to form 1-Acyl-sn-glycero-3-phosphoethanolamine (N-acyl-PE). At this point, the N-acyl-PE molecule may function as a membrane-associated signaling or structural lipid. However, it can also be routed back into central metabolism. Glycerophosphoryl diester phosphodiesterase hydrolyzes the compound to yield 1-acyl-sn-glycerol 3-phosphate, ethanolamine, and a proton. The liberated ethanolamine is further catabolized by ethanolamine ammonia-lyase, which converts it into acetaldehyde and ammonia. Acetaldehyde is then oxidized by acetaldehyde dehydrogenase in the presence of NAD⁺ and Coenzyme A to form acetyl-CoA, a core metabolic intermediate that feeds directly into the TCA cycle or glycolysis via the acetyl-CoA.